Cardiolipin Biosynthesis CL(16:0/16:0/18:3(6Z,9Z,12Z)/20:0) (SMP0083428, PW084446)

Organism: Caenorhabditis elegans
Category: Metabolic

Description
Cardiolipin (CL) is an important component of the inner mitochondrial membrane where it constitutes about 20% of the total lipid composition. It is essential for the optimal function of numerous enzymes that are involved in mitochondrial energy metabolism (Wikipedia). Cardiolipin biosynthesis occurs mainly in the mitochondria, but there also exists an alternative synthesis route for CDP-diacylglycerol that takes place in the endoplasmic reticulum. This second route may supplement this pathway. All membrane-localized enzymes are coloured dark green in the image. First, dihydroxyacetone phosphate (or glycerone phosphate) from glycolysis is used by the cytosolic enzyme glycerol-3-phosphate dehydrogenase [NAD(+)] to synthesize sn-glycerol 3-phosphate. Second, the mitochondrial outer membrane enzyme glycerol-3-phosphate acyltransferase esterifies an acyl-group to the sn-1 position of sn-glycerol 3-phosphate to form 1-acyl-sn-glycerol 3-phosphate (lysophosphatidic acid or LPA). Third, the enzyme 1-acyl-sn-glycerol-3-phosphate acyltransferase converts LPA into phosphatidic acid (PA or 1,2-diacyl-sn-glycerol 3-phosphate) by esterifying an acyl-group to the sn-2 position of the glycerol backbone. PA is then transferred to the inner mitochondrial membrane to continue cardiolipin synthesis. Fourth, magnesium-dependent phosphatidate cytidylyltransferase catalyzes the conversion of PA into CDP-diacylglycerol. Fifth, CDP-diacylglycerol--glycerol-3-phosphate 3-phosphatidyltransferase synthesizes phosphatidylglycerophosphate (PGP). Sixth, phosphatidylglycerophosphatase and protein-tyrosine phosphatase dephosphorylates PGP to form phosphatidylglycerol (PG). Last, cardiolipin synthase catalyzes the synthesis of cardiolipin by transferring a phosphatidyl group from a second CDP-diacylglycerol to PG.

Reactions
1. NADH + Dihydroxyacetone phosphate + Hydrogen Ion => NAD + Glycerol 3-phosphate; catalysed by Glycerol-3-phosphate dehydrogenase [NAD(+)], cytoplasmic (gpdh-2)
2. Palmityl-CoA + Glycerol 3-phosphate => Coenzyme A + LPA(16:0/0:0); catalysed by Probable glycerol-3-phosphate acyltransferase, mitochondrial (acl-6)
3. Palmityl-CoA + LPA(16:0/0:0) => Coenzyme A + PA(16:0/16:0); catalysed by Putative 1-acyl-sn-glycerol-3-phosphate acyltransferase acl-1 (acl-1)
4. Transport: PA(16:0/16:0) [Mitochondrial Outer Membrane] => PA(16:0/16:0) [Mitochondrial Inner Membrane]
5. Cytidine triphosphate + PA(16:0/16:0) => Pyrophosphate + CDP-DG(16:0/16:0); catalysed by Phosphatidate cytidylyltransferase (cdgs-1); EC 2.7.7.41
6. Glycerol 3-phosphate + CDP-DG(16:0/16:0) => Cytidine monophosphate + PGP(16:0/16:0); catalysed by CDP-diacylglycerol--glycerol-3-phosphate 3-phosphatidyltransferase (pgs-1); EC 2.7.8.5
7. Water + PGP(16:0/16:0) => PG(16:0/16:0) + Phosphate; catalysed by Uncharacterized protein (F13D11.3)
8. PG(16:0/16:0) + CDP-DG(18:3(6Z,9Z,12Z)/20:0) => Cytidine monophosphate + CL(16:0/16:0/18:3(6Z,9Z,12Z)/20:0); catalysed by Probable cardiolipin synthase (CMP-forming) (crls-1)

Linked pathways
Glycolysis via Dihydroxyacetone phosphate

Proteins
Probable glycerol-3-phosphate dehydrogenase 2 (gpdh-2, P34517); Probable cardiolipin synthase (CMP-forming) (crls-1, O01916); Uncharacterized protein (F13D11.3, Q19388); CDP-diacylglycerol--glycerol-3-phosphate 3-phosphatidyltransferase (pgs-1, Q9BL79); Phosphatidate cytidylyltransferase (cdgs-1, P53439); Putative 1-acyl-sn-glycerol-3-phosphate acyltransferase acl-1 (acl-1, Q93841); Probable glycerol-3-phosphate acyltransferase, mitochondrial (acl-6, Q22949)

Metabolites
CDP-DG(16:0/16:0); CDP-DG(18:3(6Z,9Z,12Z)/20:0); CL(16:0/16:0/18:3(6Z,9Z,12Z)/20:0); Coenzyme A; Cytidine monophosphate; Cytidine triphosphate; Dihydroxyacetone phosphate; Glycerol 3-phosphate; Hydrogen Ion; LPA(16:0/0:0); NAD; NADH; PA(16:0/16:0); PG(16:0/16:0); PGP(16:0/16:0); Palmityl-CoA; Phosphate; Pyrophosphate; Water